Mycobacterium tuberculosis iNJ661v (igemuoftATG/fba-database): Biotin Metabolism
Organism: Mycobacterium tuberculosis
8 reactions and 6 genes.

1. Pimeloyl-CoA synthesis (PMCOAS)
   H2O + 4 Acetyl-CoA -> Pimeloyl-CoA + 3 Coenzyme-A + H + CO2  (cytosol)

2. 8 amino 7 oxononanoate synthase (AOXSr), EC 2.3.1.47
   Pimeloyl-CoA + H + L-Alanine <-> 8-Amino-7-oxononanoate + Coenzyme-A + CO2  (cytosol)
   Genes: (bioF1  or  bioF2) and bioF1

3. adenosylmethionine 8 amino 7 oxononanoate transaminase (AMAOTr), EC 2.6.1.62
   8-Amino-7-oxononanoate + S-Adenosyl-L-methionine <-> 7-8-Diaminononanoate + S-Adenosyl-4-methylthio-2-oxobutanoate  (cytosol)
   Genes: bioA

4. S-Adenosyl-4-methylthio-2-oxobutanoate conversion (SAMREGEN)
   2 S-Adenosyl-4-methylthio-2-oxobutanoate + 2 Ammonium -> O2 + 2 S-Adenosyl-L-methionine  (cytosol)

5. dethiobiotin synthase (DBTSr)
   CO2 + 7-8-Diaminononanoate + ATP <-> Dethiobiotin + 3 H + ADP + Phosphate  (cytosol)
   Genes: bioD

6. biotin synthase ala L producing (BTS2)
   L-Cysteine + Dethiobiotin <-> L-Alanine + 2 H + Biotin  (cytosol)
   Genes: bioB

7. biotin acetyl CoA carboxylase ligase (BACCL), EC 6.2.1.11, 6.3.4.10, 6.3.4.11
   Biotin + H + ATP -> Biotinyl-5-AMP + Diphosphate  (cytosol)
   Genes: birA

8. biotin synthase (BTS3r), EC 2.8.1.6
   2 Sulfur + Dethiobiotin <-> Biotin + Hydrogen-sulfide  (cytosol)
   Genes: bioB

Genes: bioA, bioF1, bioF2, birA, bioB, bioD